Inositol phosphate metabolism in Fusobacterium nucleatum subsp nucleatum ATCC 23726
Subsystem of AGORA2 Fusobacterium nucleatum subsp nucleatum ATCC 23726, a genome-scale metabolic model of Fusobacterium nucleatum subsp nucleatum ATCC 23726, version 2.01. It holds 7 reactions and 9 genes.

1. D-2,3-Dikety 4-deoxy-epi-inisitol dehydratase (DKDID2), EC 3.7.1.22
   D-2,3-Diketo 4-deoxy-epi-inositol + Water => 5-Deoxy glucuronic acid + proton  (cytosol)
   Genes: WP_005901644.1 or C4N14_RS07420
   MetaNetX MNXR75503

2. ATP:1D-Myo-Inositol-Hexakisphosphate 5-Phosphotransferase (HMR_7652), EC 2.7.4.21
   ATP + myo-inositol hexakisphosphate(12-) => ADP + 5-Diphosphoinositol pentakisphosphate  (cytosol)
   Genes: WP_005904100.1
   KEGG R09087

3. inositol 2 dehydrogenase (INS2D), EC 1.1.1.18
   myo-inositol + Nicotinamide adenine dinucleotide => 2-Inosose + proton + Nicotinamide adenine dinucleotide - reduced  (cytosol)
   Genes: C4N14_RS00965
   MetaNetX MNXR3109

4. Inositol-1, 4, 5-Trisphosphate 3-Kinase (MI145PK)
   ATP + 1D-myo-inositol 1,4,5-trisphosphate(6-) => ADP + proton + 1D-myo-inositol 1,3,4,5-tetrakisphosphate(8-)  (cytosol)
   Genes: WP_005902857.1 or C4N14_RS06510
   MetaNetX MNXR101564

5. ATP:1D-myo-inositol-hexakisphosphate phosphotransferase (MIHPPT)
   ATP + 6 proton + myo-inositol hexakisphosphate(12-) <=> ADP + Diphospho-myo-inositol pentakisphosphate  (cytosol)
   Genes: WP_005904100.1

6. myo-Inositol-hexakisphosphate 6-phosphohydrolase (MINOHPPH)
   Water + myo-inositol hexakisphosphate(12-) <=> myo-inositol 1,3,4,5,6-pentakisphosphate(10-) + hydrogenphosphate  (cytosol)
   Genes: C4N14_RS02835 or C4N14_RS07730

7. ATP:1-phosphatidyl-1D-myo-inositol-4-phosphate 5-phosphotransferase (PMIPPT)
   ATP + 1-phosphatidyl-1D-myo-inositol 4-phosphate(3-) <=> ADP + proton + phosphatidylinositol 4,5-bisphosphate  (cytosol)
   Genes: WP_005903422.1

Genes: WP_005901644.1, C4N14_RS07420, WP_005904100.1, C4N14_RS00965, WP_005902857.1, C4N14_RS06510, C4N14_RS02835, C4N14_RS07730, WP_005903422.1